Vibrionaceae_NWS_MAG_00017_testmultiplegenomes (TheMEMOLab/SalmonMicrobialGenomeAtlas_SMGA): Reactions with no subsystem
Organism: an organism or community that the file does not name
22 reactions and 49 genes.

1. ATP synthase (four protons for one ATP) (ATPS4r), EC 3.6.3.14
   ADP [cytosol] + 4 H+ [extracellular space] + phosphate [cytosol] <-> ATP [cytosol] + H2O [cytosol] + 3 H+ [cytosol]
   Genes: Vibrionaceae_NWS_MAG_00017__testmultiplegenomes.RAST.CDS.2591 or Vibrionaceae_NWS_MAG_00017__testmultiplegenomes.RAST.CDS.2592 or ((Vibrionaceae_NWS_MAG_00017__testmultiplegenomes.RAST.CDS.2912 or Vibrionaceae_NWS_MAG_00017__testmultiplegenomes.RAST.CDS.1116) and (Vibrionaceae_NWS_MAG_00017__testmultiplegenomes.RAST.CDS.2589 or Vibrionaceae_NWS_MAG_00017__testmultiplegenomes.RAST.CDS.2909) and Vibrionaceae_NWS_MAG_00017__testmultiplegenomes.RAST.CDS.2910 and Vibrionaceae_NWS_MAG_00017__testmultiplegenomes.RAST.CDS.2594 and Vibrionaceae_NWS_MAG_00017__testmultiplegenomes.RAST.CDS.2911 and Vibrionaceae_NWS_MAG_00017__testmultiplegenomes.RAST.CDS.2590) or Vibrionaceae_NWS_MAG_00017__testmultiplegenomes.RAST.CDS.2593

2. cytochrome-c oxidase (2 protons) (CYO1b)
   2 Ferrocytochrome C + 2 H+ + 0.5 O2 -> 2 Ferricytochrome c + H2O  (cytosol)
   Genes: Vibrionaceae_NWS_MAG_00017__testmultiplegenomes.RAST.CDS.2099 or Vibrionaceae_NWS_MAG_00017__testmultiplegenomes.RAST.CDS.2102 or Vibrionaceae_NWS_MAG_00017__testmultiplegenomes.RAST.CDS.2100

3. cytochrome-c oxidase (H+/e- = 2) (CYOO3), EC 1.9.3.1
   2 Ferrocytochrome C [cytosol] + 6 H+ [cytosol] + 0.5 O2 [cytosol] -> 2 Ferricytochrome c [cytosol] + H2O [cytosol] + 4 H+ [extracellular space]
   Genes: Vibrionaceae_NWS_MAG_00017__testmultiplegenomes.RAST.CDS.2102 and Vibrionaceae_NWS_MAG_00017__testmultiplegenomes.RAST.CDS.2099 and Vibrionaceae_NWS_MAG_00017__testmultiplegenomes.RAST.CDS.2100

4. formaldehyde glutathione ligase (spontaneous) (FALGTHLs), EC 4.4.1.22
   formaldehyde + Reduced glutathione <-> hydroxymethylglutathione  (cytosol)
   Genes: Vibrionaceae_NWS_MAG_00017__testmultiplegenomes.RAST.CDS.2423

5. formate dehydrogenase (quinone-8: 2 protons) (FDH2), EC 1.2.2.1
   Formate [cytosol] + 3 H+ [cytosol] + Ubiquinone-8 [cytosol] -> CO2 [cytosol] + 2 H+ [extracellular space] + Ubiquinol-8 [cytosol]
   Genes: Vibrionaceae_NWS_MAG_00017__testmultiplegenomes.RAST.CDS.1725 or Vibrionaceae_NWS_MAG_00017__testmultiplegenomes.RAST.CDS.1724

6. flavin reductase (FLVR), EC 1.5.1.30, 1.5.1.41
   H+ + NADPH + Riboflavin -> NADP+ + Reduced riboflavin  (cytosol)
   Genes: Vibrionaceae_NWS_MAG_00017__testmultiplegenomes.RAST.CDS.2037

7. flavin reductase (NAD) (FLVRx), EC 1.5.1.36, 1.5.1.41
   H+ + NADH + Riboflavin -> NAD+ + Reduced riboflavin  (cytosol)
   Genes: Vibrionaceae_NWS_MAG_00017__testmultiplegenomes.RAST.CDS.2037

8. hydrogenase (ubiquinone-8: 2 protons) (HYD1)
   Hydrogen [cytosol] + 2 H+ [cytosol] + Ubiquinone-8 [cytosol] -> 2 H+ [extracellular space] + Ubiquinol-8 [cytosol]
   Genes: Vibrionaceae_NWS_MAG_00017__testmultiplegenomes.RAST.CDS.530 and Vibrionaceae_NWS_MAG_00017__testmultiplegenomes.RAST.CDS.531 and Vibrionaceae_NWS_MAG_00017__testmultiplegenomes.RAST.CDS.602 and (Vibrionaceae_NWS_MAG_00017__testmultiplegenomes.RAST.CDS.2433 or Vibrionaceae_NWS_MAG_00017__testmultiplegenomes.RAST.CDS.1352 or Vibrionaceae_NWS_MAG_00017__testmultiplegenomes.RAST.CDS.284) and Vibrionaceae_NWS_MAG_00017__testmultiplegenomes.RAST.CDS.207

9. NADH dehydrogenase (ubiquinone-8 ) (NADH5)
   H+ + NADH + Ubiquinone-8 -> NAD+ + Ubiquinol-8  (cytosol)
   Genes: (Vibrionaceae_NWS_MAG_00017__testmultiplegenomes.RAST.CDS.1944 or Vibrionaceae_NWS_MAG_00017__testmultiplegenomes.RAST.CDS.1842 or Vibrionaceae_NWS_MAG_00017__testmultiplegenomes.RAST.CDS.10) or (Vibrionaceae_NWS_MAG_00017__testmultiplegenomes.RAST.CDS.2547 or Vibrionaceae_NWS_MAG_00017__testmultiplegenomes.RAST.CDS.3205)

10. Nitrate reductase (Ubiquinol-8) (NO3R1)
   2 H+ [cytosol] + Nitrate [cytosol] + Ubiquinol-8 [cytosol] -> H2O [cytosol] + 2 H+ [extracellular space] + Nitrite [cytosol] + Ubiquinone-8 [cytosol]
   Genes: Vibrionaceae_NWS_MAG_00017__testmultiplegenomes.RAST.CDS.1374

11. nitrite Reductase (NADH) (NTRIR2x), EC 1.7.1.15, 1.7.1.4
   5 H+ + 3 NADH + Nitrite -> 2 H2O + 3 NAD+ + Ammonium  (cytosol)
   Genes: (Vibrionaceae_NWS_MAG_00017__testmultiplegenomes.RAST.CDS.1240 or Vibrionaceae_NWS_MAG_00017__testmultiplegenomes.RAST.CDS.1241) and Vibrionaceae_NWS_MAG_00017__testmultiplegenomes.RAST.CDS.1242 and Vibrionaceae_NWS_MAG_00017__testmultiplegenomes.RAST.CDS.1374

12. Nitrite reductase (NADP) (NTRIR2y), EC 1.7.1.4
   5 H+ + 3 NADPH + Nitrite -> 2 H2O + 3 NADP+ + Ammonium  (cytosol)
   Genes: Vibrionaceae_NWS_MAG_00017__testmultiplegenomes.RAST.CDS.1242 or (Vibrionaceae_NWS_MAG_00017__testmultiplegenomes.RAST.CDS.1240 or Vibrionaceae_NWS_MAG_00017__testmultiplegenomes.RAST.CDS.1241)

13. polyphosphate kinase (PPK2)
   ATP + Diphosphate -> ADP + triphosphate(5-)  (cytosol)
   Genes: Vibrionaceae_NWS_MAG_00017__testmultiplegenomes.RAST.CDS.2878 or Vibrionaceae_NWS_MAG_00017__testmultiplegenomes.RAST.CDS.2877

14. polyphosphate kinase (PPKr)
   ATP + phosphate <-> ADP + Diphosphate  (cytosol)
   Genes: Vibrionaceae_NWS_MAG_00017__testmultiplegenomes.RAST.CDS.2877 or Vibrionaceae_NWS_MAG_00017__testmultiplegenomes.RAST.CDS.2878

15. Dimethyl sulfoxide reductase (Menaquinol 8) (DMSOR1)
   Dimethyl sulfoxide + Menaquinol 8 -> Dimethyl sulfide + H2O + Menaquinone 8  (cytosol)
   Genes: (Vibrionaceae_NWS_MAG_00017__testmultiplegenomes.RAST.CDS.1163 or Vibrionaceae_NWS_MAG_00017__testmultiplegenomes.RAST.CDS.2889 or Vibrionaceae_NWS_MAG_00017__testmultiplegenomes.RAST.CDS.51) or Vibrionaceae_NWS_MAG_00017__testmultiplegenomes.RAST.CDS.1165 or Vibrionaceae_NWS_MAG_00017__testmultiplegenomes.RAST.CDS.1772 or (Vibrionaceae_NWS_MAG_00017__testmultiplegenomes.RAST.CDS.2888 or Vibrionaceae_NWS_MAG_00017__testmultiplegenomes.RAST.CDS.1773 or Vibrionaceae_NWS_MAG_00017__testmultiplegenomes.RAST.CDS.1164)

16. NADH dehydrogenase (menaquinone-8 & 0 protons) (NADH10)
   H+ + Menaquinone 8 + NADH -> Menaquinol 8 + NAD+  (cytosol)
   Genes: Vibrionaceae_NWS_MAG_00017__testmultiplegenomes.RAST.CDS.10 or Vibrionaceae_NWS_MAG_00017__testmultiplegenomes.RAST.CDS.1842 or Vibrionaceae_NWS_MAG_00017__testmultiplegenomes.RAST.CDS.1944

17. Nitrate reductase (Menaquinol-8) (NO3R2)
   2 H+ [cytosol] + Menaquinol 8 [cytosol] + Nitrate [cytosol] -> H2O [cytosol] + 2 H+ [extracellular space] + Menaquinone 8 [cytosol] + Nitrite [cytosol]
   Genes: Vibrionaceae_NWS_MAG_00017__testmultiplegenomes.RAST.CDS.1374 or (Vibrionaceae_NWS_MAG_00017__testmultiplegenomes.RAST.CDS.1241 or Vibrionaceae_NWS_MAG_00017__testmultiplegenomes.RAST.CDS.1240)

18. bio1
   0.00280616 10-Formyltetrahydrofolate + 0.00280616 2-Demethylmenaquinone 8 + 0.00280616 5-Methyltetrahydrofolate + 0.00280616 acyl carrier protein + 0.0250106 Peptidoglycan polymer (n subunits) + 0.00280616 Adenosylcobalamin + 0.427934 L-alanine + 0.00280616 S-Adenosyl-L-methionine + 0.246697 L-arginine + 0.200831 L-asparagine + 0.200831 L-aspartate + 40.1102 ATP + 0.00280616 Biotin + 0.00280616 calcium(2+) + 0.00280616 Chloride + 0.0311453 cardiolipin (tetraoctadecanoyl, n-C18:0) + 0.00280616 CoA + 0.00280616 Co2+ + 0.0250106 core oligosaccharide lipid A + 0.0841036 CTP + 0.00280616 Cu2+ + 0.0761465 L-cysteine + 0.0187458 dATP + 0.0132983 dCTP + 0.0132983 dGTP + DNA replication + 0.0187458 dTTP + 0.00280616 FAD + 0.00280616 Fe2+ + 0.00280616 Fe3+ + 0.00280616 FMN + 0.219088 L-glutamine + 0.219088 L-glutamate + 0.50987 Glycine + 0.00280616 Reduced glutathione + 0.135407 GTP + 35.5403 H2O + 0.0792636 L-histidine + 0.241799 L-isoleucine + 0.00280616 potassium + 0.375389 L-leucine + 0.285438 L-lysine + 0.127801 L-methionine + 0.00280616 magnesium + 0.00280616 Mn2+ + 0.00280616 Menaquinone 8 + 0.00280616 NAD+ + 0.00280616 NADP+ + 0.0311453 phosphatidylethanolamine (dioctadecanoyl, n-C18:0) + 0.0311453 Phosphatidylglycerol (dioctadecanoyl, n-C18:0) + 0.154519 L-phenylalanine + 0.00280616 Protoheme + 0.184355 L-proline + Protein biosynthesis + 0.00280616 Putrescine + 0.00280616 Pyridoxal 5-phosphate + 0.00280616 Ubiquinone-8 + 0.00280616 Riboflavin + RNA transcription + 0.179456 L-serine + 0.00280616 Siroheme + 0.00280616 sulfate + 0.00280616 Spermidine + 0.00280616 5,6,7,8-Tetrahydrofolate + 0.00280616 Thiamine diphosphate + 0.211073 L-threonine + 0.0472019 L-tryptophan + 0.120677 L-tyrosine + 0.00280616 UDP-N-acetyl-alpha-D-glucosamine(2-) + 0.0250106 Undecaprenyl diphosphate + 0.0908319 UTP + 0.352233 L-valine + 0.00280616 Zinc -> 0.0250106 Peptidoglycan polymer (n-1 subunits) + 40 ADP + 0.00280616 apoprotein + Produced biomass + 0.00280616 Cobinamide + 0.00280616 5,6-Dimethylbenzimidazole + 40 H+ + 39.9972 phosphate + 0.484606 Diphosphate  (cytosol)

19. Trimethylamine N-oxide reductase (menaquinol 8) (TMAOR1)
   H+ + Menaquinol 8 + Trimethylamine N-oxide -> H2O + Menaquinone 8 + trimethylamine  (cytosol)
   Genes: (Vibrionaceae_NWS_MAG_00017__testmultiplegenomes.RAST.CDS.1392 or Vibrionaceae_NWS_MAG_00017__testmultiplegenomes.RAST.CDS.838 or Vibrionaceae_NWS_MAG_00017__testmultiplegenomes.RAST.CDS.1266) or (Vibrionaceae_NWS_MAG_00017__testmultiplegenomes.RAST.CDS.728 or Vibrionaceae_NWS_MAG_00017__testmultiplegenomes.RAST.CDS.1391)

20. Dimethyl sulfoxide reductase (Demethylmenaquinol 8) (DMSOR2)
   2-Demethylmenaquinol 8 + Dimethyl sulfoxide -> 2-Demethylmenaquinone 8 + Dimethyl sulfide + H2O  (cytosol)
   Genes: (Vibrionaceae_NWS_MAG_00017__testmultiplegenomes.RAST.CDS.2889 or Vibrionaceae_NWS_MAG_00017__testmultiplegenomes.RAST.CDS.1163 or Vibrionaceae_NWS_MAG_00017__testmultiplegenomes.RAST.CDS.51) or Vibrionaceae_NWS_MAG_00017__testmultiplegenomes.RAST.CDS.1165 or Vibrionaceae_NWS_MAG_00017__testmultiplegenomes.RAST.CDS.1772 or (Vibrionaceae_NWS_MAG_00017__testmultiplegenomes.RAST.CDS.1773 or Vibrionaceae_NWS_MAG_00017__testmultiplegenomes.RAST.CDS.2888 or Vibrionaceae_NWS_MAG_00017__testmultiplegenomes.RAST.CDS.1164)

21. NADH dehydrogenase (demethylmenaquinone-8 & 0 protons) (NADH9)
   2-Demethylmenaquinone 8 + H+ + NADH -> 2-Demethylmenaquinol 8 + NAD+  (cytosol)
   Genes: Vibrionaceae_NWS_MAG_00017__testmultiplegenomes.RAST.CDS.1944 or Vibrionaceae_NWS_MAG_00017__testmultiplegenomes.RAST.CDS.1842 or Vibrionaceae_NWS_MAG_00017__testmultiplegenomes.RAST.CDS.10

22. Trimethylamine N-oxide reductase (demethylmenaquinol 8) (TMAOR2)
   2-Demethylmenaquinol 8 + H+ + Trimethylamine N-oxide -> 2-Demethylmenaquinone 8 + H2O + trimethylamine  (cytosol)
   Genes: (Vibrionaceae_NWS_MAG_00017__testmultiplegenomes.RAST.CDS.2889 or Vibrionaceae_NWS_MAG_00017__testmultiplegenomes.RAST.CDS.1163 or Vibrionaceae_NWS_MAG_00017__testmultiplegenomes.RAST.CDS.51) or Vibrionaceae_NWS_MAG_00017__testmultiplegenomes.RAST.CDS.1165 or Vibrionaceae_NWS_MAG_00017__testmultiplegenomes.RAST.CDS.1772 or (Vibrionaceae_NWS_MAG_00017__testmultiplegenomes.RAST.CDS.2888 or Vibrionaceae_NWS_MAG_00017__testmultiplegenomes.RAST.CDS.1773 or Vibrionaceae_NWS_MAG_00017__testmultiplegenomes.RAST.CDS.1164)

Genes: Vibrionaceae_NWS_MAG_00017__testmultiplegenomes.RAST.CDS.2591, Vibrionaceae_NWS_MAG_00017__testmultiplegenomes.RAST.CDS.2592, Vibrionaceae_NWS_MAG_00017__testmultiplegenomes.RAST.CDS.2912, Vibrionaceae_NWS_MAG_00017__testmultiplegenomes.RAST.CDS.1116, Vibrionaceae_NWS_MAG_00017__testmultiplegenomes.RAST.CDS.2589, Vibrionaceae_NWS_MAG_00017__testmultiplegenomes.RAST.CDS.2909, Vibrionaceae_NWS_MAG_00017__testmultiplegenomes.RAST.CDS.2910, Vibrionaceae_NWS_MAG_00017__testmultiplegenomes.RAST.CDS.2594, Vibrionaceae_NWS_MAG_00017__testmultiplegenomes.RAST.CDS.2911, Vibrionaceae_NWS_MAG_00017__testmultiplegenomes.RAST.CDS.2590, Vibrionaceae_NWS_MAG_00017__testmultiplegenomes.RAST.CDS.2593, Vibrionaceae_NWS_MAG_00017__testmultiplegenomes.RAST.CDS.2099, Vibrionaceae_NWS_MAG_00017__testmultiplegenomes.RAST.CDS.2102, Vibrionaceae_NWS_MAG_00017__testmultiplegenomes.RAST.CDS.2100, Vibrionaceae_NWS_MAG_00017__testmultiplegenomes.RAST.CDS.1163, Vibrionaceae_NWS_MAG_00017__testmultiplegenomes.RAST.CDS.2889, Vibrionaceae_NWS_MAG_00017__testmultiplegenomes.RAST.CDS.51, Vibrionaceae_NWS_MAG_00017__testmultiplegenomes.RAST.CDS.1165, Vibrionaceae_NWS_MAG_00017__testmultiplegenomes.RAST.CDS.1772, Vibrionaceae_NWS_MAG_00017__testmultiplegenomes.RAST.CDS.2888, Vibrionaceae_NWS_MAG_00017__testmultiplegenomes.RAST.CDS.1773, Vibrionaceae_NWS_MAG_00017__testmultiplegenomes.RAST.CDS.1164, Vibrionaceae_NWS_MAG_00017__testmultiplegenomes.RAST.CDS.2423, Vibrionaceae_NWS_MAG_00017__testmultiplegenomes.RAST.CDS.1725, Vibrionaceae_NWS_MAG_00017__testmultiplegenomes.RAST.CDS.1724, Vibrionaceae_NWS_MAG_00017__testmultiplegenomes.RAST.CDS.2037, Vibrionaceae_NWS_MAG_00017__testmultiplegenomes.RAST.CDS.530, Vibrionaceae_NWS_MAG_00017__testmultiplegenomes.RAST.CDS.531, Vibrionaceae_NWS_MAG_00017__testmultiplegenomes.RAST.CDS.602, Vibrionaceae_NWS_MAG_00017__testmultiplegenomes.RAST.CDS.2433, Vibrionaceae_NWS_MAG_00017__testmultiplegenomes.RAST.CDS.1352, Vibrionaceae_NWS_MAG_00017__testmultiplegenomes.RAST.CDS.284, Vibrionaceae_NWS_MAG_00017__testmultiplegenomes.RAST.CDS.207, Vibrionaceae_NWS_MAG_00017__testmultiplegenomes.RAST.CDS.10, Vibrionaceae_NWS_MAG_00017__testmultiplegenomes.RAST.CDS.1842, Vibrionaceae_NWS_MAG_00017__testmultiplegenomes.RAST.CDS.1944, Vibrionaceae_NWS_MAG_00017__testmultiplegenomes.RAST.CDS.2547, Vibrionaceae_NWS_MAG_00017__testmultiplegenomes.RAST.CDS.3205, Vibrionaceae_NWS_MAG_00017__testmultiplegenomes.RAST.CDS.1374, Vibrionaceae_NWS_MAG_00017__testmultiplegenomes.RAST.CDS.1241, Vibrionaceae_NWS_MAG_00017__testmultiplegenomes.RAST.CDS.1240, Vibrionaceae_NWS_MAG_00017__testmultiplegenomes.RAST.CDS.1242, Vibrionaceae_NWS_MAG_00017__testmultiplegenomes.RAST.CDS.2878, Vibrionaceae_NWS_MAG_00017__testmultiplegenomes.RAST.CDS.2877, Vibrionaceae_NWS_MAG_00017__testmultiplegenomes.RAST.CDS.1392, Vibrionaceae_NWS_MAG_00017__testmultiplegenomes.RAST.CDS.838, Vibrionaceae_NWS_MAG_00017__testmultiplegenomes.RAST.CDS.1266, Vibrionaceae_NWS_MAG_00017__testmultiplegenomes.RAST.CDS.728, Vibrionaceae_NWS_MAG_00017__testmultiplegenomes.RAST.CDS.1391